Propanoate metabolism in Bacillus cereus 95
Subsystem of AGORA2 Bacillus cereus 95, a genome-scale metabolic model of Bacillus cereus 95, version 2.01. It holds 16 reactions and 41 genes.

1. 2-Hydroxybutyrate:NAD+ Oxidoreductase, EC 1.1.1.27
   2-Hydroxybutyrate + NAD+ <-> 2-Oxobutanoate + H+ + NADH  (cytosol)
   Genes: BCERE0016_RS09470 or WP_000715326.1 or BCERE0016_RS24040 or BCERE0016_RS25085 or WP_000820659.1 or WP_000715339.1

2. 2-Oxobutanoate formate lyase, EC 2.3.1.54
   2-Oxobutanoate + CoA -> Formate + Propanoyl-CoA  (cytosol)
   Genes: BCERE0016_RS02320

3. 2-Methylcitrate Synthase, EC 2.3.3.5
   H2O + Oxaloacetate + Propanoyl-CoA -> 2-methylcitrate(3-) + CoA + H+  (cytosol)
   Genes: BCERE0016_RS11480 or BCERE0016_RS05685

4. 2-methylcitrate dehydratase, EC 4.2.1.79
   2-methylcitrate(3-) -> (Z)-but-2-ene-1,2,3-tricarboxylate + H2O  (cytosol)
   Genes: BCERE0016_RS11485 or WP_000598112.1

5. 2-Methylisocitrate Dehydratase, EC 4.2.1.99
   (Z)-but-2-ene-1,2,3-tricarboxylate + H2O <-> (2S,3R)-3-hydroxybutane-1,2,3-tricarboxylate  (cytosol)
   Genes: BCERE0016_RS17195

6. methylisocitrate lyase, EC 4.1.3.30
   (2S,3R)-3-hydroxybutane-1,2,3-tricarboxylate <-> Pyruvate + Succinate  (cytosol)
   Genes: BCERE0016_RS11490

7. Malonyl CoA pyruvate carboxytransferase
   Malonyl-CoA + Pyruvate <-> Acetyl-CoA + Oxaloacetate  (cytosol)
   Genes: BCERE0016_RS18440 or WP_000018857.1

8. S 2 Methyl 3 oxopropanoyl CoA pyruvate carboxyltransferase
   (S)-methylmalonyl-CoA(5-) + Pyruvate <-> Oxaloacetate + Propanoyl-CoA  (cytosol)
   Genes: WP_000018857.1 or BCERE0016_RS18440

9. Propanoyl-CoA:acetyl-CoA C-acyltransferase
   choloyl-CoA(4-) + Propanoyl-CoA <-> 3alpha,7alpha,12alpha-trihydroxy-24-oxo-5beta-cholestan-26-oyl-CoA(4-) + CoA  (cytosol)
   Genes: WP_001084180.1

10. Phosphate acetyltransferase, EC 2.3.1.8
   phosphate + Propanoyl-CoA -> CoA + Propanoyl phosphate  (cytosol)
   Genes: BCERE0016_RS26640 or WP_000067215.1

11. Propionate kinase, EC 2.7.2.1
   ADP + Propanoyl phosphate <-> ATP + Propionate  (cytosol)
   Genes: WP_000034580.1 or BCERE0016_RS21855

12. Acetate Coenzyme A Ligase (ADP-Forming), EC 6.2.1.13
   ATP + CoA + Propionate -> ADP + phosphate + Propanoyl-CoA  (cytosol)
   Genes: unknown gene and BCERE0016_RS21730

13. Acetoacetyl Coenzyme A:Acetate Coa-Transferase, EC 6.2.1.16
   Acetoacetate + ATP + CoA -> Acetoacetyl-CoA + AMP + Diphosphate  (cytosol)
   Genes: (BCERE0016_RS04615 or BCERE0016_RS13670 or BCERE0016_RS22445 or BCERE0016_RS05490 or WP_000980181.1 or WP_001055166.1 or BCERE0016_RS09495 or BCERE0016_RS17135 or BCERE0016_RS15120 or WP_000414737.1 or BCERE0016_RS14665 or WP_000282025.1) and BCERE0016_RS12120

14. ATP:branched-chain-fatty-acid 1-phosphotransferase
   ATP + H+ + Isobutyrate, 2-Methylpropanoate <-> 2-Methylpropanoyl phosphate + ADP  (cytosol)
   Genes: WP_000692470.1 or WP_000448050.1

15. 2-Hydroxybutane-1,2,4-tricarboxylate hydro-lyase
   Homocitrate <-> H2O + cis-Homoaconitate (iAF692)  (cytosol)
   Genes: WP_000877695.1

16. 3-Oxopropanoate:NADP+ oxidoreductase (decarboxylating, CoA-acetylating)
   CoA + 3-oxopropanoate + NADP+ <-> H+ + Malonyl-CoA + NADPH  (cytosol)
   Genes: WP_000414849.1 or WP_001290617.1 or BCERE0016_RS18885 or BCERE0016_RS11895